adenosylcobalamin salvage from cobalamin in an organism or community that the file does not name
Subsystem of output_orthofinder_from_IAI1 (PaulineGHG/aucomana), a genome-scale metabolic model of an organism or community that the file does not name. It holds 3 reactions and 2 genes.

- cob(I)alamin-[corrinoid adenosyltranferase] + ATP => adenosylcob(III)alamin-[corrinoid adenosyltranferase] + triphosphate in the cytosol. cob(I)alamin adenolsyltransferase/cobinamide ATP-dependent adenolsyltransferase, encoded by CP000802_1_1372.
- adenosylcob(III)alamin-[corrinoid adenosyltranferase] => adenosylcobalamin + a in the cytosol. cob(I)alamin adenolsyltransferase/cobinamide ATP-dependent adenolsyltransferase, encoded by CP000802_1_1372.
- cob(II)alamin + a => cob(II)alamin-[corrinoid adenosyltranferase] in the cytosol. putative cobalamin adenosyltransferase in ethanolamine utilization, encoded by (CP000802_1_1372) or (CP000802_1_2577).